consensus_com (YunliEricHsieh/IMIC): Reactions with no subsystem (part 50 of 162)
Organism: an organism or community that the file does not name
46886 reactions and 11786 genes.

12499. MNXR147597_c7_r
   MNXM1 + MNXM738702 + MNXM732881 → MNXM5 + MNXM1118  (cytosol_7)
   Genes: HLX49_RS00955 or HLX49_RS10760

12500. MNXR135782_c7_r
   MNXM5 + MNXM728537 → MNXM1 + MNXM738702 + MNXM728711  (cytosol_7)
   Genes: HLX49_RS02090

12501. MNXR107662_c7_r
   MNXM1 + MNXM738702 + MNXM518 → MNXM5 + MNXM1686  (cytosol_7)
   Genes: HLX49_RS03350 or HLX49_RS06735 or HLX49_RS07480

12502. MNXR135784_c7_r
   MNXM5 + MNXM162372 → MNXM1 + MNXM738702 + MNXM5961  (cytosol_7)
   Genes: HLX49_RS02090

12503. MNXR95016_c7_r
   2 MNXM1 + MNXM738702 + MNXM735208 → H2O + MNXM5 + MNXM479  (cytosol_7)
   Genes: HLX49_RS01000 or HLX49_RS02945 or HLX49_RS06010 or HLX49_RS05990 or HLX49_RS06195 or HLX49_RS12535 or HLX49_RS12975 or HLX49_RS14125 or HLX49_RS14525

12504. MNXR135788_c7_r
   MNXM5 + MNXM728703 → MNXM1 + MNXM738702 + MNXM5958  (cytosol_7)
   Genes: HLX49_RS02090

12505. MNXR147878_c7_r
   MNXM1 + MNXM124865 + MNXM1105116 → MNXM727657 + MNXM738067  (cytosol_7)
   Genes: HLX49_RS04570 or HLX49_RS08290

12506. MNXR151714_c7
   MNXM1214 + MNXM727657 → MNXM1 + MNXM23 + MNXM1094288  (cytosol_7)
   Genes: HLX49_RS10790

12507. MNXR148007_c7_r
   2 MNXM1 + MNXM738702 + MNXM268 → H2O + MNXM5 + MNXM741240  (cytosol_7)
   Genes: HLX49_RS06010

12508. MNXR150752_c7_r
   MNXM5 + MNXM741742 → MNXM1 + MNXM738702 + MNXM725936  (cytosol_7)
   Genes: HLX49_RS11755

12509. MNXR94839_c7_r
   2 MNXM1 + MNXM738702 + MNXM645 → H2O + MNXM5 + MNXM1401  (cytosol_7)
   Genes: HLX49_RS01000 or HLX49_RS02945 or HLX49_RS06010 or HLX49_RS05990 or HLX49_RS06195 or HLX49_RS12535 or HLX49_RS12975 or HLX49_RS14125 or HLX49_RS14525

12510. MNXR176056_c7_r
   MNXM5 + MNXM727159 → MNXM1 + MNXM738702 + MNXM727019  (cytosol_7)
   Genes: HLX49_RS02090

12511. MNXR108148_c7_r
   MNXM1 + MNXM738702 + MNXM729361 → MNXM5 + MNXM732651  (cytosol_7)
   Genes: HLX49_RS11025

12512. MNXR150756_c7_r
   MNXM5 + MNXM725916 → MNXM1 + MNXM738702 + MNXM725938  (cytosol_7)
   Genes: HLX49_RS11755

12513. MNXR148251_c7_r
   MNXM1 + MNXM738702 + MNXM732894 → MNXM5 + MNXM169484  (cytosol_7)
   Genes: HLX49_RS00955 or HLX49_RS10760

12514. MNXR190216_c7_r
   H2O + MNXM1 + MNXM1104459 → MNXM1104561  (cytosol_7)
   Genes: HLX49_RS08410

12515. MNXR190216_c7
   MNXM1104561 → H2O + MNXM1 + MNXM1104459  (cytosol_7)
   Genes: HLX49_RS08410

12516. MNXR111674_c7_r
   MNXM1 + MNXM1104266 + MNXM1104459 → MNXM727276 + MNXM738151  (cytosol_7)
   Genes: HLX49_RS00580 or HLX49_RS03045 or HLX49_RS09485 or HLX49_RS10375

12517. MNXR136150_c7
   MNXM3 + MNXM727276 + MNXM8601 → MNXM1 + MNXM11 + MNXM728294 + MNXM18743  (cytosol_7)
   Genes: HLX49_RS00815 or HLX49_RS06820 or HLX49_RS07370 or HLX49_RS07620 or HLX49_RS08420 or HLX49_RS10385 or HLX49_RS10390

12518. MNXR105368_c7_r
   MNXM1 + MNXM738702 + MNXM733010 → 2 H2O + MNXM5 + MNXM848  (cytosol_7)
   Genes: HLX49_RS01000 or HLX49_RS00710 or HLX49_RS06010 or HLX49_RS05990 or HLX49_RS06195 or HLX49_RS12535 or HLX49_RS14125 or HLX49_RS14525

12519. MNXR94841_c7_r
   2 MNXM1 + MNXM738702 + MNXM3473 → H2O + MNXM5 + MNXM1633  (cytosol_7)
   Genes: HLX49_RS01000 or HLX49_RS02945 or HLX49_RS06010 or HLX49_RS05990 or HLX49_RS06195 or HLX49_RS12535 or HLX49_RS12975 or HLX49_RS14125 or HLX49_RS14525

12520. MNXR105380_c7_r
   2 MNXM1 + MNXM738702 + MNXM3287 → H2O + MNXM5 + MNXM4183  (cytosol_7)
   Genes: HLX49_RS01000 or HLX49_RS02945 or HLX49_RS06010 or HLX49_RS05990 or HLX49_RS06195 or HLX49_RS12535 or HLX49_RS12975 or HLX49_RS14125 or HLX49_RS14525

12521. MNXR94929_c7_r
   2 MNXM1 + MNXM738702 + MNXM730643 → H2O + MNXM5 + MNXM730543  (cytosol_7)
   Genes: HLX49_RS01000 or HLX49_RS02945 or HLX49_RS06010 or HLX49_RS05990 or HLX49_RS06195 or HLX49_RS12535 or HLX49_RS12975 or HLX49_RS14125 or HLX49_RS14525

12522. MNXR143543_c7_r
   MNXM1 + MNXM39 + MNXM166598 → H2O + MNXM5015  (cytosol_7)
   Genes: HLX49_RS06035

12523. MNXR143543_c7
   H2O + MNXM5015 → MNXM1 + MNXM39 + MNXM166598  (cytosol_7)
   Genes: HLX49_RS06035

12524. MNXR134493_c7_r
   MNXM1 + MNXM25 + MNXM731932 → MNXM732923 + MNXM65205  (cytosol_7)
   Genes: HLX49_RS09375

12525. MNXR134493_c7
   MNXM732923 + MNXM65205 → MNXM1 + MNXM25 + MNXM731932  (cytosol_7)
   Genes: HLX49_RS09375

12526. MNXR189541_c7_r
   MNXM1 + MNXM39 + MNXM1102965 → H2O + MNXM1103590  (cytosol_7)
   Genes: HLX49_RS08210

12527. MNXR189541_c7
   H2O + MNXM1103590 → MNXM1 + MNXM39 + MNXM1102965  (cytosol_7)
   Genes: HLX49_RS08210

12528. MNXR189060_c7
   MNXM1102965 → MNXM4269  (cytosol_7)
   Genes: HLX49_RS08210

12529. MNXR105370_c7
   MNXM4269 → H2O + MNXM397  (cytosol_7)
   Genes: HLX49_RS08210

12530. MNXR141260_c7
   MNXM397 → MNXM332 + MNXM722720  (cytosol_7)
   Genes: HLX49_RS06800

12531. MNXR151843_c7
   3 H2O + MNXM397 → 2 MNXM1 + 3 MNXM9 + MNXM730301  (cytosol_7)

12532. MNXR109317_c7_r
   2 MNXM1 + MNXM738702 + MNXM2800 → H2O + MNXM5 + MNXM831  (cytosol_7)
   Genes: HLX49_RS06010 or HLX49_RS05990 or HLX49_RS06195 or HLX49_RS12535 or HLX49_RS12975 or HLX49_RS14125

12533. MNXR109407_c7_r
   MNXM1 + MNXM738702 + MNXM831 → MNXM5 + MNXM1994  (cytosol_7)
   Genes: HLX49_RS03350 or HLX49_RS06735 or HLX49_RS07480

12534. MNXR151668_c7_r
   5 MNXM1 + MNXM9 + MNXM40333 + MNXM741311 → H2O + MNXM3 + MNXM90960 + MNXM726058  (cytosol_7)
   Genes: HLX49_RS02340 and HLX49_RS03395

12535. MNXR153326_c7
   MNXM3 + MNXM736654 → MNXM40333 + MNXM436  (cytosol_7)
   Genes: HLX49_RS15895

12536. MNXR189751_c7_r
   MNXM40333 + MNXM1103428 → MNXM3 + MNXM1104559  (cytosol_7)

12537. MNXR153392_c7
   MNXM3 + MNXM733934 → MNXM13 + MNXM9 + MNXM40333 + MNXM83  (cytosol_7)
   Genes: HLX49_RS02140

12538. MNXR101940_c7_r
   MNXM40333 + MNXM286 → MNXM3 + MNXM735047  (cytosol_7)

12539. MNXR151238_c7
   MNXM3 + MNXM731178 → MNXM1 + MNXM40333 + MNXM732594  (cytosol_7)
   Genes: HLX49_RS14680

12540. MNXR109459_c7_r
   2 MNXM1 + MNXM738702 + MNXM3331 → H2O + MNXM5 + MNXM4077  (cytosol_7)
   Genes: HLX49_RS01000 or HLX49_RS00770 or HLX49_RS02945 or HLX49_RS06010 or HLX49_RS05990 or HLX49_RS06195 or HLX49_RS12535 or HLX49_RS12975 or HLX49_RS14125 or HLX49_RS14525 or HLX49_RS16110

12541. MNXR149233_c7_r
   MNXM1 + MNXM1104266 + MNXM731835 → MNXM26 + MNXM726795  (cytosol_7)
   Genes: HLX49_RS00585

12542. MNXR109369_c7_r
   MNXM26 + MNXM5116 → H2O + MNXM1107574  (cytosol_7)
   Genes: HLX49_RS13005 or HLX49_RS16250

12543. MNXR109369_c7
   H2O + MNXM1107574 → MNXM26 + MNXM5116  (cytosol_7)
   Genes: HLX49_RS13005 or HLX49_RS16250

12544. MNXR111417_c7_r
   MNXM26 + MNXM738113 → MNXM1 + MNXM1104266 + MNXM5523  (cytosol_7)
   Genes: HLX49_RS00585

12545. MNXR190922_c7
   MNXM1104266 + MNXM408 → MNXM1 + MNXM727276 + MNXM600  (cytosol_7)
   Genes: HLX49_RS08310

12546. MNXR109745_c7_r
   2 MNXM1 + MNXM738702 + MNXM6362 → H2O + MNXM5 + MNXM6361  (cytosol_7)
   Genes: HLX49_RS01000 or HLX49_RS00770 or HLX49_RS02945 or HLX49_RS06010 or HLX49_RS05990 or HLX49_RS06195 or HLX49_RS12535 or HLX49_RS12975 or HLX49_RS14125 or HLX49_RS14525 or HLX49_RS16110

12547. MNXR109746_c7_r
   2 MNXM1 + MNXM738702 + MNXM4661 → H2O + MNXM5 + MNXM4040  (cytosol_7)
   Genes: HLX49_RS01000 or HLX49_RS00770 or HLX49_RS02945 or HLX49_RS06010 or HLX49_RS05990 or HLX49_RS06195 or HLX49_RS12535 or HLX49_RS12975 or HLX49_RS14125 or HLX49_RS14525 or HLX49_RS16110

12548. MNXR109861_c7_r
   MNXM1 + MNXM738702 + MNXM936 → MNXM5 + MNXM582  (cytosol_7)
   Genes: HLX49_RS00955 or HLX49_RS10760

12549. MNXR190826_c7_r
   MNXM1 + MNXM217 + MNXM1104153 → H2O + MNXM1104184  (cytosol_7)
   Genes: HLX49_RS07075

12550. MNXR190826_c7
   H2O + MNXM1104184 → MNXM1 + MNXM217 + MNXM1104153  (cytosol_7)
   Genes: HLX49_RS07075

12551. MNXR145410_c7_r
   MNXM1 + MNXM738702 + MNXM310 → MNXM5 + MNXM732881  (cytosol_7)
   Genes: HLX49_RS00955 or HLX49_RS10760

12552. MNXR153351_c7_r
   MNXM1 + MNXM738702 + MNXM733586 → MNXM5 + MNXM733956  (cytosol_7)
   Genes: HLX49_RS04835

12553. MNXR111077_c7_r
   2 MNXM1 + MNXM738702 + MNXM726760 → H2O + MNXM5 + MNXM2283  (cytosol_7)
   Genes: HLX49_RS16110

12554. MNXR147860_c7_r
   MNXM1 + MNXM738702 + MNXM733553 → MNXM5 + MNXM740827  (cytosol_7)
   Genes: HLX49_RS00955 or HLX49_RS10760

12555. MNXR148616_c7_r
   MNXM1 + MNXM91319 + MNXM741540 → H2O + MNXM740052  (cytosol_7)
   Genes: HLX49_RS04640

12556. MNXR148616_c7
   H2O + MNXM740052 → MNXM1 + MNXM91319 + MNXM741540  (cytosol_7)
   Genes: HLX49_RS04640

12557. MNXR111261_c7_r
   2 MNXM1 + MNXM738702 + MNXM737 → H2O + MNXM5 + MNXM2483  (cytosol_7)
   Genes: HLX49_RS16110

12558. MNXR111262_c7
   H2O + MNXM8 + MNXM2483 → 2 MNXM1 + MNXM10 + MNXM737  (cytosol_7)
   Genes: HLX49_RS01000 or HLX49_RS00770 or HLX49_RS00710 or HLX49_RS02945 or HLX49_RS06010 or HLX49_RS05990 or HLX49_RS06195 or HLX49_RS12535 or HLX49_RS12975 or HLX49_RS14125 or HLX49_RS14525

12559. MNXR189125_c7_r
   MNXM1 + MNXM10 + MNXM1103447 + MNXM729302 → H2O + MNXM8 + MNXM728337  (cytosol_7)
   Genes: HLX49_RS03655 and HLX49_RS13660

12560. MNXR145295_c7
   MNXM3 + MNXM728337 + MNXM90879 → MNXM1 + MNXM11 + MNXM728294 + MNXM741226  (cytosol_7)
   Genes: HLX49_RS01725 or HLX49_RS04070 or HLX49_RS08690

12561. MNXR152863_c7_r
   MNXM1 + MNXM26 + MNXM732924 → MNXM418 + MNXM741486  (cytosol_7)
   Genes: HLX49_RS04570 or HLX49_RS08290

12562. MNXR152866_c7
   MNXM1094289 + MNXM418 → MNXM1 + MNXM26 + MNXM732926  (cytosol_7)
   Genes: HLX49_RS04570 or HLX49_RS08290

12563. MNXR136195_c7_r
   MNXM1 + MNXM733032 + MNXM8675 → MNXM7696 + MNXM5258  (cytosol_7)
   Genes: HLX49_RS12685

12564. MNXR136195_c7
   MNXM7696 + MNXM5258 → MNXM1 + MNXM733032 + MNXM8675  (cytosol_7)
   Genes: HLX49_RS12685

12565. MNXR136196_c7_r
   MNXM1 + MNXM733032 + MNXM8674 → MNXM12742 + MNXM5258  (cytosol_7)
   Genes: HLX49_RS12685

12566. MNXR136196_c7
   MNXM12742 + MNXM5258 → MNXM1 + MNXM733032 + MNXM8674  (cytosol_7)
   Genes: HLX49_RS12685

12567. MNXR136197_c7_r
   MNXM1 + MNXM733032 + MNXM8673 → MNXM5258 + MNXM12741  (cytosol_7)
   Genes: HLX49_RS12685

12568. MNXR136197_c7
   MNXM5258 + MNXM12741 → MNXM1 + MNXM733032 + MNXM8673  (cytosol_7)
   Genes: HLX49_RS12685

12569. MNXR136285_c7_r
   24 MNXM1 + 24 MNXM1103302 + MNXM5882 → 24 MNXM740148 + MNXM6247  (cytosol_7)
   Genes: HLX49_RS12695

12570. MNXR136285_c7
   24 MNXM740148 + MNXM6247 → 24 MNXM1 + 24 MNXM1103302 + MNXM5882  (cytosol_7)
   Genes: HLX49_RS12695

12571. MNXR136257_c7_r
   MNXM1103302 + MNXM11398 → MNXM66 + MNXM8382  (cytosol_7)
   Genes: HLX49_RS16445

12572. MNXR147433_c7
   MNXM66 + MNXM732256 → MNXM1103302 + MNXM740943  (cytosol_7)
   Genes: HLX49_RS16445

12573. MNXR136258_c7_r
   MNXM1103302 + MNXM11396 → MNXM66 + MNXM8381  (cytosol_7)
   Genes: HLX49_RS16445

12574. MNXR99880_c7
   MNXM66 + MNXM232 → MNXM77 + MNXM191  (cytosol_7)
   Genes: HLX49_RS16920

12575. MNXR146784_c7_r
   MNXM77 + MNXM258 → MNXM507505  (cytosol_7)
   Genes: HLX49_RS07410 or HLX49_RS09530 or HLX49_RS10900 or HLX49_RS10880

12576. MNXR146784_c7
   MNXM507505 → MNXM77 + MNXM258  (cytosol_7)
   Genes: HLX49_RS07410 or HLX49_RS09530 or HLX49_RS10900 or HLX49_RS10880

12577. MNXR97842_c7
   H2O + MNXM8 + MNXM258 → 2 MNXM1 + MNXM10 + MNXM1407  (cytosol_7)
   Genes: HLX49_RS05230 or HLX49_RS14460

12578. MNXR191144_c7_r
   MNXM1 + MNXM10 + MNXM729302 + MNXM404 → H2O + MNXM8 + MNXM1106761  (cytosol_7)
   Genes: HLX49_RS03655 and HLX49_RS13660

12579. MNXR145432_c7
   MNXM3 + MNXM1106761 + MNXM90880 → MNXM1 + MNXM11 + MNXM728294 + MNXM739507  (cytosol_7)
   Genes: HLX49_RS01725 or HLX49_RS04070 or HLX49_RS08690 and HLX49_RS06725

12580. MNXR136286_c7_r
   24 MNXM1 + 24 MNXM1103302 + MNXM5827 → 24 MNXM740148 + MNXM6246  (cytosol_7)
   Genes: HLX49_RS12695

12581. MNXR136286_c7
   24 MNXM740148 + MNXM6246 → 24 MNXM1 + 24 MNXM1103302 + MNXM5827  (cytosol_7)
   Genes: HLX49_RS12695

12582. MNXR136259_c7_r
   MNXM1103302 + MNXM11360 → MNXM66 + MNXM8378  (cytosol_7)
   Genes: HLX49_RS16445

12583. MNXR99881_c7
   MNXM509 + MNXM66 → MNXM77 + MNXM223  (cytosol_7)
   Genes: HLX49_RS16920

12584. MNXR153527_c7_r
   MNXM732880 + MNXM77 → MNXM731750  (cytosol_7)
   Genes: HLX49_RS03375

12585. MNXR153527_c7
   MNXM731750 → MNXM732880 + MNXM77  (cytosol_7)
   Genes: HLX49_RS03375

12586. MNXR152943_c7
   MNXM8 + MNXM732880 → MNXM1 + MNXM10 + MNXM310  (cytosol_7)
   Genes: HLX49_RS00955 or HLX49_RS10760

12587. MNXR100555_c7_r
   MNXM10 + MNXM1105939 → 4 MNXM1 + MNXM8 + MNXM1104364  (cytosol_7)
   Genes: HLX49_RS03040

12588. MNXR136287_c7_r
   24 MNXM1 + 24 MNXM1103302 + MNXM5933 → 24 MNXM740148 + MNXM6248  (cytosol_7)
   Genes: HLX49_RS12695

12589. MNXR136287_c7
   24 MNXM740148 + MNXM6248 → 24 MNXM1 + 24 MNXM1103302 + MNXM5933  (cytosol_7)
   Genes: HLX49_RS12695

12590. MNXR136260_c7_r
   MNXM1103302 + MNXM11394 → MNXM66 + MNXM8380  (cytosol_7)
   Genes: HLX49_RS16445

12591. MNXR188649_c7
   MNXM66 + MNXM4507 → MNXM1103302 + MNXM5266  (cytosol_7)
   Genes: HLX49_RS16445

12592. MNXR136288_c7_r
   24 MNXM1 + 24 MNXM1103302 + MNXM5792 → 24 MNXM740148 + MNXM6242  (cytosol_7)
   Genes: HLX49_RS12695

12593. MNXR136288_c7
   24 MNXM740148 + MNXM6242 → 24 MNXM1 + 24 MNXM1103302 + MNXM5792  (cytosol_7)
   Genes: HLX49_RS12695

12594. MNXR136289_c7_r
   24 MNXM1 + 24 MNXM1103302 + MNXM5622 → 24 MNXM740148 + MNXM6240  (cytosol_7)
   Genes: HLX49_RS12695

12595. MNXR136289_c7
   24 MNXM740148 + MNXM6240 → 24 MNXM1 + 24 MNXM1103302 + MNXM5622  (cytosol_7)
   Genes: HLX49_RS12695

12596. MNXR136290_c7_r
   24 MNXM1 + 24 MNXM1103302 + MNXM5797 → 24 MNXM740148 + MNXM6245  (cytosol_7)
   Genes: HLX49_RS12695

12597. MNXR136290_c7
   24 MNXM740148 + MNXM6245 → 24 MNXM1 + 24 MNXM1103302 + MNXM5797  (cytosol_7)
   Genes: HLX49_RS12695

12598. MNXR136291_c7_r
   24 MNXM1 + 24 MNXM1103302 + MNXM5794 → 24 MNXM740148 + MNXM6244  (cytosol_7)
   Genes: HLX49_RS12695

12599. MNXR136291_c7
   24 MNXM740148 + MNXM6244 → 24 MNXM1 + 24 MNXM1103302 + MNXM5794  (cytosol_7)
   Genes: HLX49_RS12695

12600. MNXR136292_c7_r
   24 MNXM1 + 24 MNXM1103302 + MNXM5623 → 24 MNXM740148 + MNXM6241  (cytosol_7)
   Genes: HLX49_RS12695

12601. MNXR136292_c7
   24 MNXM740148 + MNXM6241 → 24 MNXM1 + 24 MNXM1103302 + MNXM5623  (cytosol_7)
   Genes: HLX49_RS12695

12602. MNXR136293_c7_r
   24 MNXM1 + 24 MNXM1103302 + MNXM5793 → 24 MNXM740148 + MNXM6243  (cytosol_7)
   Genes: HLX49_RS12695

12603. MNXR136293_c7
   24 MNXM740148 + MNXM6243 → 24 MNXM1 + 24 MNXM1103302 + MNXM5793  (cytosol_7)
   Genes: HLX49_RS12695

12604. MNXR148205_c7_r
   MNXM1 + MNXM9 + MNXM40333 + MNXM732402 → MNXM3 + MNXM60 + MNXM90987  (cytosol_7)
   Genes: HLX49_RS08250 and HLX49_RS09775

12605. MNXR147510_c7
   MNXM3 + MNXM1104787 → MNXM1 + MNXM40333 + MNXM1106095  (cytosol_7)
   Genes: HLX49_RS01675

12606. MNXR111838_c7_r
   2 MNXM1 + MNXM738702 + MNXM5656 → H2O + MNXM5 + MNXM2968  (cytosol_7)
   Genes: HLX49_RS01000 or HLX49_RS02945 or HLX49_RS06010 or HLX49_RS05990 or HLX49_RS06195 or HLX49_RS12535 or HLX49_RS12975 or HLX49_RS14125 or HLX49_RS14525

12607. MNXR101066_c7_r
   MNXM1 + MNXM12330 + MNXM2917 → H2O + MNXM91637  (cytosol_7)
   Genes: HLX49_RS07075

12608. MNXR101066_c7
   H2O + MNXM91637 → MNXM1 + MNXM12330 + MNXM2917  (cytosol_7)
   Genes: HLX49_RS07075

12609. MNXR149049_c7_r
   MNXM1 + MNXM29 + MNXM726965 → H2O + MNXM726749  (cytosol_7)
   Genes: HLX49_RS00065

12610. MNXR111810_c7_r
   MNXM1 + MNXM735019 + MNXM9542 → H2O + MNXM4621  (cytosol_7)
   Genes: HLX49_RS07075

12611. MNXR111810_c7
   H2O + MNXM4621 → MNXM1 + MNXM735019 + MNXM9542  (cytosol_7)
   Genes: HLX49_RS07075

12612. MNXR111813_c7_r
   MNXM1 + MNXM735019 + MNXM10169 → H2O + MNXM5857  (cytosol_7)
   Genes: HLX49_RS07075

12613. MNXR111813_c7
   H2O + MNXM5857 → MNXM1 + MNXM735019 + MNXM10169  (cytosol_7)
   Genes: HLX49_RS07075

12614. MNXR101454_c7_r
   MNXM1 + MNXM3668 + MNXM2917 → H2O + MNXM4044  (cytosol_7)
   Genes: HLX49_RS07075

12615. MNXR101454_c7
   H2O + MNXM4044 → MNXM1 + MNXM3668 + MNXM2917  (cytosol_7)
   Genes: HLX49_RS07075

12616. MNXR112153_c7_r
   MNXM1 + MNXM124865 + MNXM1454 → MNXM123  (cytosol_7)
   Genes: HLX49_RS00440 or HLX49_RS09375

12617. MNXR145603_c7
   MNXM123 + MNXM733156 → MNXM738804 + MNXM1103841  (cytosol_7)
   Genes: HLX49_RS02005

12618. MNXR136766_c7
   MNXM1102072 + MNXM1103841 → MNXM1 + MNXM1102167 + MNXM733156  (cytosol_7)
   Genes: HLX49_RS02005

12619. MNXR150354_c7_r
   MNXM1 + MNXM276 + MNXM381 → MNXM738804 + MNXM730326  (cytosol_7)
   Genes: HLX49_RS06020 or HLX49_RS10355

12620. MNXR150354_c7
   MNXM738804 + MNXM730326 → MNXM1 + MNXM276 + MNXM381  (cytosol_7)
   Genes: HLX49_RS06020 or HLX49_RS10355

12621. MNXR173195_c7_r
   MNXM1 + MNXM738702 + MNXM5071 → MNXM5 + MNXM737068  (cytosol_7)
   Genes: HLX49_RS00955 or HLX49_RS10760

12622. MNXR173234_c7_r
   MNXM1 + MNXM738702 + MNXM730690 → MNXM5 + MNXM740330  (cytosol_7)
   Genes: HLX49_RS00955 or HLX49_RS10760

12623. MNXR173235_c7_r
   MNXM1 + MNXM738702 + MNXM735718 → MNXM5 + MNXM740330  (cytosol_7)
   Genes: HLX49_RS00955 or HLX49_RS10760

12624. MNXR173259_c7_r
   MNXM1 + MNXM738702 + MNXM1093495 → MNXM5 + MNXM3963  (cytosol_7)
   Genes: HLX49_RS05270

12625. MNXR173102_c7
   MNXM3963 → MNXM25 + MNXM69  (cytosol_7)
   Genes: HLX49_RS07030

12626. MNXR191124_c7_r
   MNXM25 + MNXM69 → MNXM162  (cytosol_7)
   Genes: HLX49_RS07030

12627. MNXR191428_c7
   MNXM162 → H2O + MNXM1092518  (cytosol_7)
   Genes: HLX49_RS08170

12628. MNXR191427_c7
   H2O + MNXM1092518 → MNXM89661  (cytosol_7)
   Genes: HLX49_RS08170

12629. MNXR191123_c7
   MNXM89661 → MNXM25 + MNXM69  (cytosol_7)
   Genes: HLX49_RS07030

12630. MNXR173102_c7_r
   MNXM25 + MNXM69 → MNXM3963  (cytosol_7)
   Genes: HLX49_RS07030

12631. MNXR173260_c7
   MNXM3963 → H2O + MNXM1092518  (cytosol_7)
   Genes: HLX49_RS08170

12632. MNXR154367_c7_r
   H2O + MNXM1092518 → MNXM1107753  (cytosol_7)
   Genes: HLX49_RS08170

12633. MNXR154367_c7
   MNXM1107753 → H2O + MNXM1092518  (cytosol_7)
   Genes: HLX49_RS08170

12634. MNXR191428_c7_r
   H2O + MNXM1092518 → MNXM162  (cytosol_7)
   Genes: HLX49_RS08170

12635. MNXR115984_c7
   MNXM8 + MNXM162 → MNXM10 + MNXM20 + MNXM13  (cytosol_7)
   Genes: HLX49_RS05270

12636. MNXR192556_c7
   MNXM20 + MNXM1108206 → MNXM741173 + MNXM46  (cytosol_7)
   Genes: HLX49_RS06020 or HLX49_RS06915 or HLX49_RS10355 or HLX49_RS12070

12637. MNXR102221_c7
   MNXM741173 + MNXM817 → MNXM730 + MNXM741175  (cytosol_7)

12638. MNXR102221_c7_r
   MNXM730 + MNXM741175 → MNXM741173 + MNXM817  (cytosol_7)

12639. MNXR162393_c7
   MNXM741173 + MNXM541 → MNXM20 + MNXM1094062  (cytosol_7)
   Genes: HLX49_RS00895

12640. MNXR162386_c7
   H2O + MNXM1094062 → MNXM9 + MNXM737787  (cytosol_7)
   Genes: HLX49_RS05470

12641. MNXR103266_c7
   MNXM737787 + MNXM4507 → MNXM1 + MNXM1103302 + MNXM7659  (cytosol_7)
   Genes: HLX49_RS14610

12642. MNXR116013_c7_r
   MNXM1 + MNXM738702 + MNXM732880 → MNXM5 + MNXM1255  (cytosol_7)
   Genes: HLX49_RS00955 or HLX49_RS10760

12643. MNXR103108_c7_r
   MNXM1 + MNXM738702 + MNXM909 → MNXM90191 + MNXM5  (cytosol_7)
   Genes: HLX49_RS00955 or HLX49_RS10760

12644. MNXR94682_c7
   MNXM90191 → MNXM821 + H2O  (cytosol_7)

12645. MNXR95713_c7
   MNXM90191 + MNXM8 → MNXM1 + MNXM10 + MNXM909  (cytosol_7)
   Genes: HLX49_RS06735 or HLX49_RS07480 or HLX49_RS12530

12646. MNXR101007_c7_r
   MNXM1 + MNXM738702 + MNXM310 → MNXM5 + MNXM909  (cytosol_7)
   Genes: HLX49_RS00955 or HLX49_RS10760

12647. MNXR101019_c7
   H2O + MNXM8 + MNXM909 → 2 MNXM1 + MNXM10 + MNXM731834  (cytosol_7)
   Genes: HLX49_RS01000 or HLX49_RS00770 or HLX49_RS00710 or HLX49_RS02945 or HLX49_RS06010 or HLX49_RS05990 or HLX49_RS06195 or HLX49_RS12535 or HLX49_RS12975 or HLX49_RS14125 or HLX49_RS14525

12648. MNXR173599_c7_r
   MNXM1 + MNXM738702 + MNXM936 → MNXM5 + MNXM34979  (cytosol_7)
   Genes: HLX49_RS00955 or HLX49_RS10760

12649. MNXR135851_c7_r
   MNXM1 + MNXM734941 + MNXM900 → H2O + MNXM147671  (cytosol_7)
   Genes: HLX49_RS07085

12650. MNXR135851_c7
   H2O + MNXM147671 → MNXM1 + MNXM734941 + MNXM900  (cytosol_7)
   Genes: HLX49_RS07085

12651. MNXR101162_c7_r
   2 MNXM1 + MNXM402 + MNXM66 → H2O + MNXM5461  (cytosol_7)
   Genes: HLX49_RS07085

12652. MNXR101162_c7
   H2O + MNXM5461 → 2 MNXM1 + MNXM402 + MNXM66  (cytosol_7)
   Genes: HLX49_RS07085

12653. MNXR101141_c7_r
   MNXM1 + MNXM402 + MNXM66 → H2O + MNXM1103432  (cytosol_7)
   Genes: HLX49_RS07085

12654. MNXR101141_c7
   H2O + MNXM1103432 → MNXM1 + MNXM402 + MNXM66  (cytosol_7)
   Genes: HLX49_RS07085

12655. MNXR135865_c7_r
   2 MNXM1 + MNXM66 + MNXM65309 → H2O + MNXM5480  (cytosol_7)
   Genes: HLX49_RS07085

12656. MNXR135865_c7
   H2O + MNXM5480 → 2 MNXM1 + MNXM66 + MNXM65309  (cytosol_7)
   Genes: HLX49_RS07085

12657. MNXR135880_c7_r
   MNXM1 + MNXM402 + MNXM734941 → H2O + MNXM146494  (cytosol_7)
   Genes: HLX49_RS07085

12658. MNXR135880_c7
   H2O + MNXM146494 → MNXM1 + MNXM402 + MNXM734941  (cytosol_7)
   Genes: HLX49_RS07085

12659. MNXR135846_c7_r
   2 MNXM1 + MNXM66 + MNXM65309 → H2O + MNXM732146  (cytosol_7)
   Genes: HLX49_RS07085

12660. MNXR135858_c7_r
   MNXM1 + MNXM1106891 + MNXM900 → H2O + MNXM147674  (cytosol_7)
   Genes: HLX49_RS07085

12661. MNXR135858_c7
   H2O + MNXM147674 → MNXM1 + MNXM1106891 + MNXM900  (cytosol_7)
   Genes: HLX49_RS07085

12662. MNXR100413_c7
   H2O + MNXM1106891 → MNXM1 + MNXM89612 + MNXM66  (cytosol_7)
   Genes: HLX49_RS06290 or HLX49_RS16120

12663. MNXR135885_c7_r
   MNXM1 + MNXM402 + MNXM1106891 → H2O + MNXM146498  (cytosol_7)
   Genes: HLX49_RS07085

12664. MNXR135885_c7
   H2O + MNXM146498 → MNXM1 + MNXM402 + MNXM1106891  (cytosol_7)
   Genes: HLX49_RS07085

12665. MNXR135859_c7_r
   MNXM1 + MNXM236 + MNXM1106891 → H2O + MNXM147676  (cytosol_7)
   Genes: HLX49_RS07085

12666. MNXR135859_c7
   H2O + MNXM147676 → MNXM1 + MNXM236 + MNXM1106891  (cytosol_7)
   Genes: HLX49_RS07085

12667. MNXR135890_c7_r
   MNXM1 + MNXM236 + MNXM1106891 → H2O + MNXM146501  (cytosol_7)
   Genes: HLX49_RS07085

12668. MNXR135890_c7
   H2O + MNXM146501 → MNXM1 + MNXM236 + MNXM1106891  (cytosol_7)
   Genes: HLX49_RS07085

12669. MNXR135856_c7_r
   MNXM1 + MNXM1106891 + MNXM83847 → H2O + MNXM147677  (cytosol_7)
   Genes: HLX49_RS07085

12670. MNXR135856_c7
   H2O + MNXM147677 → MNXM1 + MNXM1106891 + MNXM83847  (cytosol_7)
   Genes: HLX49_RS07085

12671. MNXR135886_c7_r
   MNXM1 + MNXM314 + MNXM1106891 → H2O + MNXM146503  (cytosol_7)
   Genes: HLX49_RS07085

12672. MNXR135886_c7
   H2O + MNXM146503 → MNXM1 + MNXM314 + MNXM1106891  (cytosol_7)
   Genes: HLX49_RS07085

12673. MNXR135891_c7_r
   MNXM1 + MNXM1106891 + MNXM65309 → H2O + MNXM146500  (cytosol_7)
   Genes: HLX49_RS07085

12674. MNXR135891_c7
   H2O + MNXM146500 → MNXM1 + MNXM1106891 + MNXM65309  (cytosol_7)
   Genes: HLX49_RS07085

12675. MNXR135854_c7_r
   MNXM1 + MNXM402 + MNXM1106891 → H2O + MNXM147673  (cytosol_7)
   Genes: HLX49_RS07085

12676. MNXR135854_c7
   H2O + MNXM147673 → MNXM1 + MNXM402 + MNXM1106891  (cytosol_7)
   Genes: HLX49_RS07085

12677. MNXR135855_c7_r
   MNXM1 + MNXM314 + MNXM1106891 → H2O + MNXM147678  (cytosol_7)
   Genes: HLX49_RS07085

12678. MNXR135855_c7
   H2O + MNXM147678 → MNXM1 + MNXM314 + MNXM1106891  (cytosol_7)
   Genes: HLX49_RS07085

12679. MNXR135860_c7_r
   MNXM1 + MNXM1106891 + MNXM65309 → H2O + MNXM6608  (cytosol_7)
   Genes: HLX49_RS07085

12680. MNXR135860_c7
   H2O + MNXM6608 → MNXM1 + MNXM1106891 + MNXM65309  (cytosol_7)
   Genes: HLX49_RS07085

12681. MNXR135889_c7_r
   MNXM1 + MNXM1106891 + MNXM900 → H2O + MNXM146499  (cytosol_7)
   Genes: HLX49_RS07085

12682. MNXR135889_c7
   H2O + MNXM146499 → MNXM1 + MNXM1106891 + MNXM900  (cytosol_7)
   Genes: HLX49_RS07085

12683. MNXR101167_c7_r
   2 MNXM1 + MNXM236 + MNXM66 → H2O + MNXM5481  (cytosol_7)
   Genes: HLX49_RS07085

12684. MNXR101167_c7
   H2O + MNXM5481 → 2 MNXM1 + MNXM236 + MNXM66  (cytosol_7)
   Genes: HLX49_RS07085

12685. MNXR135884_c7_r
   MNXM1 + MNXM734941 + MNXM65309 → H2O + MNXM146496  (cytosol_7)
   Genes: HLX49_RS07085

12686. MNXR135884_c7
   H2O + MNXM146496 → MNXM1 + MNXM734941 + MNXM65309  (cytosol_7)
   Genes: HLX49_RS07085

12687. MNXR135881_c7_r
   MNXM1 + MNXM314 + MNXM734941 → H2O + MNXM3446  (cytosol_7)
   Genes: HLX49_RS07085

12688. MNXR135881_c7
   H2O + MNXM3446 → MNXM1 + MNXM314 + MNXM734941  (cytosol_7)
   Genes: HLX49_RS07085

12689. MNXR145469_c7_r
   MNXM1 + MNXM236 + MNXM734941 → H2O + MNXM34811  (cytosol_7)
   Genes: HLX49_RS07085

12690. MNXR145469_c7
   H2O + MNXM34811 → MNXM1 + MNXM236 + MNXM734941  (cytosol_7)
   Genes: HLX49_RS07085

12691. MNXR101146_c7_r
   MNXM1 + MNXM236 + MNXM66 → H2O + MNXM734212  (cytosol_7)
   Genes: HLX49_RS07085

12692. MNXR135864_c7_r
   2 MNXM1 + MNXM66 + MNXM900 → H2O + MNXM5464  (cytosol_7)
   Genes: HLX49_RS07085

12693. MNXR135864_c7
   H2O + MNXM5464 → 2 MNXM1 + MNXM66 + MNXM900  (cytosol_7)
   Genes: HLX49_RS07085

12694. MNXR135848_c7_r
   MNXM1 + MNXM314 + MNXM734941 → H2O + MNXM6598  (cytosol_7)
   Genes: HLX49_RS07085

12695. MNXR135848_c7
   H2O + MNXM6598 → MNXM1 + MNXM314 + MNXM734941  (cytosol_7)
   Genes: HLX49_RS07085

12696. MNXR135847_c7_r
   MNXM1 + MNXM402 + MNXM734941 → H2O + MNXM147670  (cytosol_7)
   Genes: HLX49_RS07085

12697. MNXR135847_c7
   H2O + MNXM147670 → MNXM1 + MNXM402 + MNXM734941  (cytosol_7)
   Genes: HLX49_RS07085

12698. MNXR101163_c7_r
   2 MNXM1 + MNXM314 + MNXM66 → H2O + MNXM5491  (cytosol_7)
   Genes: HLX49_RS07085

12699. MNXR101163_c7
   H2O + MNXM5491 → 2 MNXM1 + MNXM314 + MNXM66  (cytosol_7)
   Genes: HLX49_RS07085

12700. MNXR145118_c7_r
   MNXM1 + MNXM737787 + MNXM66 → H2O + MNXM741695  (cytosol_7)
   Genes: HLX49_RS06290 and HLX49_RS06295 and HLX49_RS16120 and HLX49_RS03310

12701. MNXR145118_c7
   H2O + MNXM741695 → MNXM1 + MNXM737787 + MNXM66  (cytosol_7)
   Genes: HLX49_RS06290 and HLX49_RS06295 and HLX49_RS16120 and HLX49_RS03310

12702. MNXR135849_c7_r
   MNXM1 + MNXM734941 + MNXM83847 → H2O + MNXM147672  (cytosol_7)
   Genes: HLX49_RS07085

12703. MNXR135849_c7
   H2O + MNXM147672 → MNXM1 + MNXM734941 + MNXM83847  (cytosol_7)
   Genes: HLX49_RS07085

12704. MNXR135883_c7_r
   MNXM1 + MNXM734941 + MNXM900 → H2O + MNXM146495  (cytosol_7)
   Genes: HLX49_RS07085

12705. MNXR135883_c7
   H2O + MNXM146495 → MNXM1 + MNXM734941 + MNXM900  (cytosol_7)
   Genes: HLX49_RS07085

12706. MNXR135845_c7_r
   2 MNXM1 + MNXM66 + MNXM900 → H2O + MNXM91047  (cytosol_7)
   Genes: HLX49_RS07085

12707. MNXR95564_c7
   MNXM89949 + MNXM91047 → MNXM740692 + MNXM90510  (cytosol_7)
   Genes: HLX49_RS01380 or HLX49_RS05960

12708. MNXR153309_c7
   MNXM90510 + MNXM1103718 → MNXM1 + MNXM11 + MNXM736318  (cytosol_7)
   Genes: HLX49_RS05150

12709. MNXR135843_c7_r
   MNXM1 + MNXM314 + MNXM66 → H2O + MNXM734522  (cytosol_7)
   Genes: HLX49_RS07085

12710. MNXR135843_c7
   H2O + MNXM734522 → MNXM1 + MNXM314 + MNXM66  (cytosol_7)
   Genes: HLX49_RS07085

12711. MNXR122271_c7_r
   MNXM1 + MNXM1103313 + MNXM738804 + MNXM1100966 + MNXM8975 → MNXM1102072 + MNXM1103553 + MNXM36  (cytosol_7)
   Genes: HLX49_RS00600

12712. MNXR108440_c7
   MNXM1102072 + MNXM92324 → MNXM1102167 + MNXM92449  (cytosol_7)
   Genes: HLX49_RS01740 or HLX49_RS16955

12713. MNXR188982_c7
   MNXM1102072 + MNXM1903 → MNXM1 + MNXM1102167 + MNXM90440  (cytosol_7)
   Genes: HLX49_RS16280

12714. MNXR152931_c7_r
   MNXM1 + MNXM26 + MNXM319 → MNXM738068 + MNXM739517  (cytosol_7)
   Genes: HLX49_RS09375

12715. MNXR104858_c7
   MNXM3 + MNXM738068 + MNXM622 + MNXM76 → H2O + MNXM1 + MNXM11 + MNXM728294 + MNXM13 + MNXM107505 + MNXM1105732 + MNXM960  (cytosol_7)
   Genes: HLX49_RS02855 or HLX49_RS12360 or (HLX49_RS02855 and HLX49_RS12360)

12716. MNXR96994_c7
   H2O + MNXM738068 → MNXM1 + MNXM23 + MNXM729302 + MNXM124865  (cytosol_7)
   Genes: HLX49_RS00440 or HLX49_RS06915 or HLX49_RS09375

12717. MNXR152924_c7
   MNXM124865 + MNXM739517 → MNXM26 + MNXM123  (cytosol_7)
   Genes: HLX49_RS00440

12718. MNXR106902_c7
   H2O + MNXM123 → MNXM1 + MNXM159 + MNXM729302 + MNXM124865  (cytosol_7)
   Genes: HLX49_RS00440 or HLX49_RS09375

12719. MNXR104382_c7
   MNXM124865 + MNXM820 → MNXM25 + MNXM123  (cytosol_7)
   Genes: HLX49_RS09375 or HLX49_RS00440

12720. MNXR96250_c7
   MNXM123 + MNXM289 → MNXM738804 + MNXM464  (cytosol_7)
   Genes: HLX49_RS09380

12721. MNXR145600_c7
   MNXM3 + MNXM738804 + MNXM90882 → MNXM1 + MNXM11 + MNXM728294 + MNXM741324  (cytosol_7)
   Genes: HLX49_RS02905 or HLX49_RS04710

12722. MNXR112155_c7
   MNXM738804 → MNXM652 + MNXM1454  (cytosol_7)
   Genes: HLX49_RS00440 or HLX49_RS09375

12723. MNXR112157_c7
   H2O + MNXM1454 → MNXM159 + MNXM729302  (cytosol_7)
   Genes: HLX49_RS00440 or HLX49_RS09375

12724. MNXR145813_c7_r
   MNXM729302 + MNXM733981 → 2 H2O + MNXM1 + MNXM5613  (cytosol_7)
   Genes: HLX49_RS08170

12725. MNXR173257_c7_r
   MNXM729302 + MNXM331 → 2 H2O + MNXM1 + MNXM6272  (cytosol_7)
   Genes: HLX49_RS08170

12726. MNXR173339_c7_r
   MNXM1105731 + MNXM729302 → 2 H2O + MNXM1 + MNXM5613  (cytosol_7)
   Genes: HLX49_RS08170

12727. MNXR113383_c7_r
   MNXM729302 + MNXM1104899 → H2O + MNXM1 + MNXM4998  (cytosol_7)
   Genes: HLX49_RS02985 or HLX49_RS10990

12728. MNXR112155_c7_r
   MNXM652 + MNXM1454 → MNXM738804  (cytosol_7)
   Genes: HLX49_RS00440 or HLX49_RS09375

12729. MNXR145593_c7
   H2O + MNXM738804 + MNXM729079 → MNXM741334 + MNXM1106044  (cytosol_7)
   Genes: HLX49_RS02390 or HLX49_RS05450

12730. MNXR145593_c7_r
   MNXM741334 + MNXM1106044 → H2O + MNXM738804 + MNXM729079  (cytosol_7)
   Genes: HLX49_RS02390 or HLX49_RS05450

12731. MNXR148640_c7
   H2O + MNXM729079 + MNXM732587 → MNXM741334 + MNXM735705  (cytosol_7)
   Genes: HLX49_RS09290 and HLX49_RS09280

12732. MNXR148640_c7_r
   MNXM741334 + MNXM735705 → H2O + MNXM729079 + MNXM732587  (cytosol_7)
   Genes: HLX49_RS09290 and HLX49_RS09280

12733. MNXR151718_c7
   H2O + MNXM738804 + MNXM729079 → MNXM741334 + MNXM2245  (cytosol_7)
   Genes: HLX49_RS05450

12734. MNXR151715_c7
   MNXM741334 + MNXM2245 → H2O + MNXM729076 + MNXM738804  (cytosol_7)
   Genes: HLX49_RS05450 or HLX49_RS15045 or (HLX49_RS05450 and HLX49_RS15045)

12735. MNXR154657_c7_r
   MNXM29 + MNXM738804 → H2O + MNXM1093061  (cytosol_7)
   Genes: HLX49_RS05375

12736. MNXR154657_c7
   H2O + MNXM1093061 → MNXM29 + MNXM738804  (cytosol_7)
   Genes: HLX49_RS05375

12737. MNXR145098_c7
   MNXM3 + MNXM29 + MNXM90340 → MNXM1 + MNXM11 + MNXM728294 + MNXM741183  (cytosol_7)
   Genes: HLX49_RS01860 and HLX49_RS01855

12738. MNXR188139_c7
   MNXM1104266 + MNXM29 → MNXM727276 + MNXM114087  (cytosol_7)
   Genes: HLX49_RS00410

12739. MNXR136151_c7
   MNXM3 + MNXM727276 + MNXM8600 → MNXM1 + MNXM11 + MNXM728294 + MNXM16086  (cytosol_7)
   Genes: HLX49_RS00815 or HLX49_RS06820 or HLX49_RS07370 or HLX49_RS07620 or HLX49_RS08420 or HLX49_RS10385 or HLX49_RS10390

12740. MNXR136152_c7
   MNXM3 + MNXM727276 + MNXM8602 → MNXM1 + MNXM11 + MNXM728294 + MNXM18744  (cytosol_7)
   Genes: HLX49_RS00815 or HLX49_RS06820 or HLX49_RS07370 or HLX49_RS07620 or HLX49_RS08420 or HLX49_RS10385 or HLX49_RS10390

12741. MNXR136347_c7
   MNXM3 + MNXM727276 + MNXM3990 → MNXM11 + MNXM728294 + MNXM8749  (cytosol_7)
   Genes: HLX49_RS00815 or HLX49_RS06820 or HLX49_RS07370 or HLX49_RS07620 or HLX49_RS08420 or HLX49_RS10385 or HLX49_RS10390

12742. MNXR136348_c7
   MNXM3 + MNXM727276 + MNXM4586 → MNXM11 + MNXM728294 + MNXM8304  (cytosol_7)
   Genes: HLX49_RS00815 or HLX49_RS06820 or HLX49_RS07370 or HLX49_RS07620 or HLX49_RS08420 or HLX49_RS10385 or HLX49_RS10390

12743. MNXR136349_c7
   MNXM3 + MNXM727276 + MNXM3272 → MNXM11 + MNXM728294 + MNXM8751  (cytosol_7)
   Genes: HLX49_RS00815 or HLX49_RS06820 or HLX49_RS07370 or HLX49_RS07620 or HLX49_RS08420 or HLX49_RS10385 or HLX49_RS10390

12744. MNXR136350_c7
   MNXM3 + MNXM727276 + MNXM3273 → MNXM11 + MNXM728294 + MNXM8753  (cytosol_7)
   Genes: HLX49_RS00815 or HLX49_RS06820 or HLX49_RS07370 or HLX49_RS07620 or HLX49_RS08420 or HLX49_RS10385 or HLX49_RS10390

12745. MNXR136352_c7
   MNXM3 + MNXM727276 + MNXM734130 → MNXM11 + MNXM728294 + MNXM8755  (cytosol_7)
   Genes: HLX49_RS00815 or HLX49_RS06820 or HLX49_RS07370 or HLX49_RS07620 or HLX49_RS08420 or HLX49_RS10385 or HLX49_RS10390

12746. MNXR151376_c7
   MNXM727276 + MNXM728548 → MNXM1104283 + MNXM740696  (cytosol_7)
   Genes: HLX49_RS11760 and HLX49_RS09745

12747. MNXR134954_c7_r
   MNXM1104352 + MNXM740696 → MNXM1 + MNXM727276 + MNXM7607  (cytosol_7)
   Genes: HLX49_RS09745 and HLX49_RS11760

12748. MNXR136034_c7
   MNXM3 + MNXM727276 + MNXM900 → MNXM11 + MNXM728294 + MNXM56353  (cytosol_7)
   Genes: HLX49_RS07370 and HLX49_RS10385 and HLX49_RS10390 and HLX49_RS07620 and HLX49_RS08420

12749. MNXR136033_c7
   MNXM3 + MNXM727276 + MNXM65309 → MNXM11 + MNXM728294 + MNXM1105956  (cytosol_7)
   Genes: HLX49_RS07370 and HLX49_RS10385 and HLX49_RS10390 and HLX49_RS07620 and HLX49_RS08420

12750. MNXR145554_c7_r
   MNXM727276 + MNXM731937 → MNXM740692 + MNXM1106093  (cytosol_7)
   Genes: HLX49_RS09745

12751. MNXR105195_c7_r
   MNXM727276 + MNXM147794 → MNXM1104266 + MNXM1106156  (cytosol_7)

12752. MNXR136136_c7
   2 MNXM1104266 + MNXM408 → 2 MNXM1 + 2 MNXM727276 + MNXM4676  (cytosol_7)
   Genes: HLX49_RS08310

12753. MNXR190920_c7_r
   MNXM727276 + MNXM9096 → MNXM1105985 + MNXM1277  (cytosol_7)
   Genes: HLX49_RS16740

12754. MNXR135216_c7
   MNXM1105985 + MNXM1277 → MNXM727276 + MNXM738205  (cytosol_7)
   Genes: HLX49_RS16740

12755. MNXR190204_c7_r
   MNXM727276 + MNXM730792 → MNXM1277 + MNXM1104535  (cytosol_7)
   Genes: HLX49_RS16740

12756. MNXR190204_c7
   MNXM1277 + MNXM1104535 → MNXM727276 + MNXM730792  (cytosol_7)
   Genes: HLX49_RS16740

12757. MNXR111474_c7_r
   MNXM727276 + MNXM731117 → MNXM1104266 + MNXM738499  (cytosol_7)
   Genes: HLX49_RS00580 or HLX49_RS03045 or HLX49_RS09485 or HLX49_RS10375

12758. MNXR190494_c7
   2 MNXM1104266 → MNXM727276 + MNXM1103802  (cytosol_7)
   Genes: HLX49_RS00580 and HLX49_RS03045 and HLX49_RS10375 and HLX49_RS09485 or HLX49_RS00580 and HLX49_RS03045 and HLX49_RS10375

12759. MNXR111478_c7_r
   MNXM727276 + MNXM731112 → MNXM1104266 + MNXM738494  (cytosol_7)
   Genes: HLX49_RS00580 or HLX49_RS03045 or HLX49_RS09485 or HLX49_RS10375

12760. MNXR145502_c7
   MNXM1104266 + MNXM1106000 → MNXM727276 + MNXM730608  (cytosol_7)
   Genes: HLX49_RS08805

12761. MNXR111482_c7_r
   MNXM727276 + MNXM731107 → MNXM1104266 + MNXM731086  (cytosol_7)
   Genes: HLX49_RS00580 or HLX49_RS03045 or HLX49_RS09485 or HLX49_RS10375

12762. MNXR145261_c7
   MNXM1104266 + MNXM353 → MNXM727276 + MNXM739517  (cytosol_7)
   Genes: HLX49_RS00595

12763. MNXR111520_c7_r
   MNXM727276 + MNXM91783 → MNXM1104266 + MNXM1104405  (cytosol_7)
   Genes: HLX49_RS00580 or HLX49_RS03045 or HLX49_RS09485 or HLX49_RS10375

12764. MNXR145929_c7_r
   MNXM1104266 + MNXM1277 → MNXM727276 + MNXM730606  (cytosol_7)
   Genes: HLX49_RS16740

12765. MNXR111536_c7_r
   MNXM727276 + MNXM739237 → MNXM1104266 + MNXM1106061  (cytosol_7)
   Genes: HLX49_RS00580 or HLX49_RS03045 or HLX49_RS09485 or HLX49_RS10375

12766. MNXR188216_c7_r
   H2O + MNXM20 + MNXM1104266 → MNXM1 + MNXM727276 + MNXM1104627  (cytosol_7)
   Genes: HLX49_RS00205

12767. MNXR188833_c7_r
   MNXM727276 + MNXM1104147 → MNXM1106156 + MNXM1103837  (cytosol_7)
   Genes: HLX49_RS03045 or HLX49_RS10375

12768. MNXR147175_c7_r
   MNXM1104266 + MNXM458 → MNXM26 + MNXM1104300  (cytosol_7)
   Genes: HLX49_RS00585

12769. MNXR111669_c7_r
   MNXM26 + MNXM733979 → MNXM2078  (cytosol_7)
   Genes: HLX49_RS00745

12770. MNXR111669_c7
   MNXM2078 → MNXM26 + MNXM733979  (cytosol_7)
   Genes: HLX49_RS00745

12771. MNXR116529_c7_r
   MNXM26 + MNXM3159 → MNXM1 + MNXM1104266 + MNXM733230  (cytosol_7)
   Genes: HLX49_RS09310

12772. MNXR111670_c7_r
   MNXM1104266 + MNXM738155 → MNXM727276 + MNXM733979  (cytosol_7)
   Genes: HLX49_RS00580 or HLX49_RS03045 or HLX49_RS09485 or HLX49_RS10375

12773. MNXR173359_c7_r
   MNXM26 + MNXM3159 → MNXM1 + MNXM1104266 + MNXM733231  (cytosol_7)
   Genes: HLX49_RS09310

12774. MNXR111752_c7
   H2O + MNXM1104405 → 2 MNXM1 + MNXM727276 + MNXM7161  (cytosol_7)

12775. MNXR152926_c7
   MNXM652 + MNXM739517 → MNXM1 + MNXM26 + MNXM738804  (cytosol_7)
   Genes: HLX49_RS00440

12776. MNXR95923_c7_r
   MNXM20 + MNXM738804 → MNXM741173 + MNXM276  (cytosol_7)
   Genes: HLX49_RS06020 or HLX49_RS10355

12777. MNXR105129_c7
   MNXM1108206 + MNXM276 → MNXM738804 + MNXM46  (cytosol_7)
   Genes: HLX49_RS06020

12778. MNXR123343_c7_r
   MNXM29 + MNXM738804 → H2O + MNXM55287  (cytosol_7)
   Genes: HLX49_RS07230 or HLX49_RS00065

12779. MNXR123343_c7
   H2O + MNXM55287 → MNXM29 + MNXM738804  (cytosol_7)
   Genes: HLX49_RS07230 or HLX49_RS00065

12780. MNXR111096_c7
   MNXM735438 + MNXM29 → MNXM732620 + MNXM1984  (cytosol_7)
   Genes: HLX49_RS12370

12781. MNXR146541_c7
   MNXM741334 + MNXM732620 → 2 H2O + MNXM729079  (cytosol_7)
   Genes: HLX49_RS05545 or HLX49_RS05735

12782. MNXR150010_c7
   H2O + MNXM729079 + MNXM163551 → MNXM741334 + MNXM731288  (cytosol_7)
   Genes: HLX49_RS14875

12783. MNXR150010_c7_r
   MNXM741334 + MNXM731288 → H2O + MNXM729079 + MNXM163551  (cytosol_7)
   Genes: HLX49_RS14875

12784. MNXR152999_c7
   MNXM741334 + MNXM1103086 → 2 MNXM1 + MNXM728294 + MNXM726339 + MNXM729076  (cytosol_7)
   Genes: HLX49_RS05520

12785. MNXR145595_c7
   MNXM741334 + MNXM8825 → H2O + MNXM729076 + MNXM738804  (cytosol_7)

12786. MNXR146338_c7
   MNXM3 + MNXM741334 → H2O + MNXM729076 + MNXM286  (cytosol_7)
   Genes: HLX49_RS03785 or HLX49_RS10080 or HLX49_RS15045

12787. MNXR190882_c7
   MNXM1104207 + MNXM286 → MNXM1 + MNXM1103302 + MNXM735047  (cytosol_7)
   Genes: HLX49_RS06440

12788. MNXR101940_c7
   MNXM3 + MNXM735047 → MNXM40333 + MNXM286  (cytosol_7)

12789. MNXR190884_c7
   MNXM1103104 + MNXM286 → MNXM1 + MNXM1104823 + MNXM735047  (cytosol_7)
   Genes: HLX49_RS06440

12790. MNXR96118_c7_r
   MNXM40333 + MNXM344 → MNXM3 + MNXM436  (cytosol_7)

12791. MNXR191954_c7
   MNXM3 + MNXM1105027 → MNXM1 + MNXM40333 + MNXM1105855  (cytosol_7)
   Genes: HLX49_RS07470

12792. MNXR101937_c7_r
   MNXM40333 + MNXM394 → MNXM3 + MNXM152  (cytosol_7)

12793. MNXR100390_c7
   MNXM3 + MNXM341 → MNXM1 + MNXM40333 + MNXM734080  (cytosol_7)
   Genes: HLX49_RS09205

12794. MNXR101939_c7_r
   MNXM40333 + MNXM360 → MNXM3 + MNXM411  (cytosol_7)

12795. MNXR188173_c7
   MNXM3 + MNXM1103553 → MNXM1 + MNXM728294 + MNXM1561  (cytosol_7)
   Genes: HLX49_RS06555

12796. MNXR188101_c7
   H2O + MNXM1561 → MNXM11 + MNXM1103553  (cytosol_7)